Butanoate metabolism in an organism or community that the file does not name
Subsystem of Quek2008 - Genome-scale metabolic network of Mus musculus (ankueken/network_reduction_by_balanced_complexes), a genome-scale metabolic model of an organism or community that the file does not name. It holds 6 reactions.
The model file names no subsystems; reactions are grouped by the subsystem or pathway that their identifiers have in BiGG, VMH, KEGG or MetaCyc, so a group may be only a fragment of its pathway.

1. Acetoacetate:CoA ligase (AMP-forming) (R01357_mt_f)
   ATP_mt [mitochondria] + CoA_mt [mitochondria] + Acetoacetate_mt [cytosol] -> Pyrophosphate_mt [mitochondria] + AMP_mt [mitochondria] + Acetoacetyl-CoA_mt [mitochondria]

2. Acetoacetate:CoA ligase (AMP-forming) (R01357_mt_b)
   Pyrophosphate_mt [mitochondria] + AMP_mt [mitochondria] + Acetoacetyl-CoA_mt [mitochondria] -> ATP_mt [mitochondria] + CoA_mt [mitochondria] + Acetoacetate_mt [cytosol]

3. rxn02527 (R03544_f)
   NADH + H+ + Butanal -> 1-Butanol  (cytosol)

4. rxn02527 (R03544_b)
   1-Butanol -> NADH + H+ + Butanal  (cytosol)

5. rxn02528 (R03545_f)
   NADPH + H+ + Butanal -> 1-Butanol  (cytosol)

6. rxn02528 (R03545_b)
   1-Butanol -> NADPH + H+ + Butanal  (cytosol)